Alcanivorax-pacificus (paromita98/RECONSTRUCTION-OF-GENOME-SCALE-METABOLIC-MODEL): petroselinate biosynthesis
Organism: Isoalcanivorax pacificus
25 reactions and 8 genes.

- NADP + R-3-hydroxypalmitoyl-acyl-carrierprotein- ⇌ H+ + NADPH + 3-oxohexadecanoyl-acp in the cytosol. (3R)-3-Hydroxypalmitoyl-[acyl-carrier-protein]:NADP+ oxidoreductase (EC 2.3.1.86), encoded by NZ_CP004387_1_1498145_1499656 or NZ_CP004387_1_1878722_1879459 or NZ_CP004387_1_2578796_2577306 or NZ_CP004387_1_4140380_4138749.
- NADP + D-3-Hydroxyhexanoyl-[acp] ⇌ H+ + NADPH + 3-Oxohexanoyl-[acp] in the cytosol. (3R)-3-Hydroxyhexanoyl-[acyl-carrier-protein]:NADP+ oxidoreductase (EC 2.3.1.86), encoded by NZ_CP004387_1_1498145_1499656 or NZ_CP004387_1_1878722_1879459 or NZ_CP004387_1_2578796_2577306 or NZ_CP004387_1_4140380_4138749.
- NADP + (R)-3-Hydroxybutanoyl-[acyl-carrier protein] ⇌ H+ + NADPH + Acetoacetyl-ACP in the cytosol. (3R)-3-Hydroxybutanoyl-[acyl-carrier protein]:NADP+ oxidoreductase (EC 2.3.1.86), encoded by NZ_CP004387_1_1498145_1499656 or NZ_CP004387_1_1878722_1879459 or NZ_CP004387_1_2578796_2577306 or NZ_CP004387_1_4140380_4138749.
- NADP + D-3-Hydroxydodecanoyl-[acp] ⇌ H+ + NADPH + 3-oxododecanoyl-acp in the cytosol. (3R)-3-Hydroxydodecanoyl-[acyl-carrier-protein]:NADP+ oxidoreductase (EC 2.3.1.86), encoded by NZ_CP004387_1_1498145_1499656 or NZ_CP004387_1_1878722_1879459 or NZ_CP004387_1_2578796_2577306 or NZ_CP004387_1_4140380_4138749.
- NADP + (R)-3-Hydroxyoctanoyl-[acyl-carrier protein] ⇌ H+ + NADPH + 3-oxooctanoyl-acp in the cytosol. (3R)-3-Hydroxyoctanoyl-[acyl-carrier-protein]:NADP+ oxidoreductase (EC 2.3.1.86), encoded by NZ_CP004387_1_1498145_1499656 or NZ_CP004387_1_1878722_1879459 or NZ_CP004387_1_2578796_2577306 or NZ_CP004387_1_4140380_4138749.
- NADP + HMA ⇌ H+ + NADPH + 3-oxotetradecanoyl-acp in the cytosol. (3R)-3-Hydroxytetradecanoyl-[acyl-carrier-protein]:NADP+ oxidoreductase (EC 2.3.1.86), encoded by NZ_CP004387_1_1498145_1499656 or NZ_CP004387_1_1878722_1879459 or NZ_CP004387_1_2578796_2577306 or NZ_CP004387_1_4140380_4138749.
- H+ + Octanoyl-ACP + Malonyl-acyl-carrierprotein- → CO2 + 3-oxodecanoyl-acp + ACP in the cytosol. Octanoyl-[acyl-carrier protein]:malonyl-[acyl-carrier-protein] C-acyltransferase (decarboxylating) (EC 2.3.1.86), encoded by NZ_CP004387_1_1498145_1499656 or NZ_CP004387_1_1880070_1881305 or NZ_CP004387_1_2578796_2577306 or NZ_CP004387_1_2795694_2796902 or NZ_CP004387_1_4140380_4138749.
- H+ + NADPH + 3-oxodecanoyl-acp → NADP + (R)-3-Hydroxydecanoyl-[acyl-carrier protein] in the cytosol. (3R)-3-Hydroxydecanoyl-[acyl-carrier-protein]:NADP+ oxidoreductase (EC 2.3.1.86), encoded by NZ_CP004387_1_1498145_1499656 or NZ_CP004387_1_1878722_1879459 or NZ_CP004387_1_2578796_2577306 or NZ_CP004387_1_4140380_4138749.
- H+ + Myristoyl-ACP + Malonyl-acyl-carrierprotein- → CO2 + 3-oxohexadecanoyl-acp + ACP in the cytosol. Tetradecanoyl-[acyl-carrier protein]:malonyl-[acyl-carrier-protein] C-acyltransferase (decarboxylating) (EC 2.3.1.86), encoded by NZ_CP004387_1_1498145_1499656 or NZ_CP004387_1_1880070_1881305 or NZ_CP004387_1_2578796_2577306 or NZ_CP004387_1_2795694_2796902 or NZ_CP004387_1_4140380_4138749.
- H+ + Dodecanoyl-ACP + Malonyl-acyl-carrierprotein- → CO2 + 3-oxotetradecanoyl-acp + ACP in the cytosol. dodecanoyl-[acyl-carrier-protein]:malonyl-[acyl-carrier-protein] C-acyltransferase (decarboxylating) (EC 2.3.1.86), encoded by NZ_CP004387_1_1498145_1499656 or NZ_CP004387_1_1880070_1881305 or NZ_CP004387_1_2578796_2577306 or NZ_CP004387_1_2795694_2796902 or NZ_CP004387_1_4140380_4138749.
- H+ + Butyryl-ACP + Malonyl-acyl-carrierprotein- → CO2 + 3-Oxohexanoyl-[acp] + ACP in the cytosol. butyryl-[acyl-carrier protein]:malonyl-[acyl-carrier-protein] C-acyltransferase (decarboxylating) (EC 2.3.1.86), encoded by NZ_CP004387_1_1498145_1499656 or NZ_CP004387_1_1880070_1881305 or NZ_CP004387_1_2578796_2577306 or NZ_CP004387_1_2795694_2796902 or NZ_CP004387_1_4140380_4138749.
- H+ + Malonyl-acyl-carrierprotein- + Acetyl-ACP → CO2 + Acetoacetyl-ACP + ACP in the cytosol. Acyl-[acyl-carrier-protein]:malonyl-[acyl-carrier-protein] C-acyltransferase (decarboxylating) (EC 2.3.1.86), encoded by NZ_CP004387_1_1498145_1499656 or NZ_CP004387_1_1880070_1881305 or NZ_CP004387_1_2578796_2577306 or NZ_CP004387_1_2795694_2796902 or NZ_CP004387_1_4140380_4138749.
- H+ + Decanoyl-ACP + Malonyl-acyl-carrierprotein- → CO2 + 3-oxododecanoyl-acp + ACP in the cytosol. Decanoyl-[acyl-carrier protein]:malonyl-[acyl-carrier-protein] C-acyltransferase (decarboxylating) (EC 2.3.1.86), encoded by NZ_CP004387_1_1498145_1499656 or NZ_CP004387_1_1880070_1881305 or NZ_CP004387_1_2578796_2577306 or NZ_CP004387_1_2795694_2796902 or NZ_CP004387_1_4140380_4138749.
- H+ + Hexanoyl-ACP + Malonyl-acyl-carrierprotein- → CO2 + 3-oxooctanoyl-acp + ACP in the cytosol. hexanoyl-[acyl-carrier protein]:malonyl-[acyl-carrier-protein] C-acyltransferase (decarboxylating) (EC 2.3.1.86), encoded by NZ_CP004387_1_1498145_1499656 or NZ_CP004387_1_1880070_1881305 or NZ_CP004387_1_2578796_2577306 or NZ_CP004387_1_2795694_2796902 or NZ_CP004387_1_4140380_4138749.
- H2O + Dodecanoyl-ACP → H+ + ACP + ddca in the cytosol. Dodecanoyl-[acyl-carrier-protein] hydrolase (EC 3.1.2.21), encoded by NZ_CP004387_1_391663_389438 or NZ_CP004387_1_515830_513470.
- H+ + NADPH + 3-oxo-cis-dodec-5-enoyl-[acyl-carrier protein] ⇌ NADP + (R)-3-hydroxy-cis-dodec-5-enoyl-[acyl-carrier protein] in the cytosol. 3-oxoacyl-[acyl-carrier-protein] reductase (n-C12:1) (EC 1.1.1.100), encoded by NZ_CP004387_1_1878722_1879459.
- H+ + NADPH + 3-oxo-cis-myristol-7-eoyl-[acyl-carrier protein] ⇌ NADP + (R)-3-hydroxy-cis-myristol-7-eoyl-[acyl-carrier protein] in the cytosol. 3-oxoacyl-[acyl-carrier-protein] reductase (n-C14:1) (EC 1.1.1.100), encoded by NZ_CP004387_1_1878722_1879459.
- H+ + NADPH + 3-oxo-cis-palm-9-eoyl-[acyl-carrier protein] ⇌ NADP + (R)-3-hydroxy-cis-palm-9-eoyl-[acyl-carrier protein] in the cytosol. 3-oxoacyl-[acyl-carrier-protein] reductase (n-C16:1) (EC 1.1.1.100), encoded by NZ_CP004387_1_1878722_1879459.
- H+ + NADPH + 3-Oxooctadecanoyl-[acyl-carrier protein] ⇌ NADP + R-3-Hydroxyoctadecanoyl-acyl-carrierprotein- in the cytosol. 3-oxoacyl-[acyl-carrier-protein] reductase (n-C18:0) (EC 1.1.1.100), encoded by NZ_CP004387_1_1878722_1879459.
- H+ + NADPH + 3-oxo-cis-vacc-11-enoyl-[acyl-carrier protein] ⇌ NADP + (R)-3-hydroxy-cis-vacc-11-enoyl-[acyl-carrier protein] in the cytosol. 3-oxoacyl-[acyl-carrier-protein] reductase (n-C18:1) (EC 1.1.1.100), encoded by NZ_CP004387_1_1878722_1879459.
- H2O + Decanoyl-ACP → H+ + ACP + Decanoate in the cytosol. fatty-acyl-ACP hydrolase (EC 3.1.2.14), no gene assigned.
- H2O + Myristoyl-ACP → H+ + ACP + Myristic acid in the cytosol. fatty-acyl-ACP hydrolase (EC 3.1.2.14), no gene assigned.
- H2O + Octanoyl-ACP → H+ + ACP + octanoate in the cytosol. fatty-acyl-ACP hydrolase (EC 3.1.2.14), no gene assigned.
- H2O + Octadecanoyl-ACP → H+ + ACP + ocdca in the cytosol. fatty-acyl-ACP hydrolase (EC 3.1.2.14), no gene assigned.
- H2O + Stearoyl-[acyl-carrier protein] → H+ + ACP + ocdca in the cytosol. RXN-9548 (EC 3.1.2.14), no gene assigned.

Genes: NZ_CP004387_1_1498145_1499656, NZ_CP004387_1_1878722_1879459, NZ_CP004387_1_2578796_2577306, NZ_CP004387_1_4140380_4138749, NZ_CP004387_1_1880070_1881305, NZ_CP004387_1_2795694_2796902, NZ_CP004387_1_391663_389438, NZ_CP004387_1_515830_513470